AGORA2 Escherichia coli P0304816 13: Inositol phosphate metabolism
Organism: Escherichia coli P0304816 13
3 reactions and 1 gene.

1. Myo-Inositol 1-Phosphatase (MI1PP), EC 3.1.3.25
   Water + 1D-myo-inositol 1-phosphate(2-) → myo-inositol + hydrogenphosphate  (cytosol)
   Genes: ECP030481613_RS11485

2. Myo-Inositol 3-Phosphatase (MI3PP), EC 3.1.3.25
   Water + 1D-myo-inositol 3-phosphate(2-) → myo-inositol + hydrogenphosphate  (cytosol)
   Genes: ECP030481613_RS11485

3. Myo-Inositol 4-Phosphatase (MI4PP), EC 3.1.3.25
   Water + 1D-myo-inositol 4-phosphate(2-) → myo-inositol + hydrogenphosphate  (cytosol)
   Genes: ECP030481613_RS11485